One subsystem of iCre1355_mixo (pramotec/GSMN_chlamy), a genome-scale metabolic model of Chlamydomonas reinhardtii: 348 reactions and 65 genes (part 1 of 4).

1. glyceraldehyde oxidoreductase (NAD)
   (R)-Glycerate + NADH + 2 H+ <-> D-Glyceraldehyde + NAD+ + H2O  (cytosol)
   Genes: Cre12.g500150.t1.1

2. alcohol dehydrogenase (glycerol, NAD), EC 1.1.1.21, 1.1.1.72
   D-Glyceraldehyde + NADH + H+ <-> Glycerol + NAD+  (cytosol)
   Genes: Cre09.g394658.t1.1

3. alcohol dehydrogenase (glycerol, NADP), EC 1.1.1.2, 1.1.1.21, 1.1.1.372
   D-Glyceraldehyde + NADPH + H+ <-> Glycerol + NADP+  (cytosol)
   Genes: Cre09.g394658.t1.1

4. glycerol kinase, EC 2.7.1.30
   ATP + Glycerol -> ADP + Glycerol 3-phosphate + H+  (cytosol)
   Genes: Cre04.g224150.t1.2

5. glycerol-3-phosphate: acyl-coa acyltransferase (16:0), EC 2.3.1.15
   Glycerol 3-phosphate + Palmitoyl-CoA (n-C16:0CoA) -> 1-hexadecanoyl-sn-glycerol 3-phosphate + CoA  (cytosol)
   Genes: Cre06.g273250.t1.2

6. 1-hexadecanoyl-sn-glycerol 3-phosphate O-acyltransferase ((11Z)-C18:1) (CoA substrate)
   1-hexadecanoyl-sn-glycerol 3-phosphate + (11Z)-octadecenoyl-coa -> CoA + 1-hexadecanoyl,2-(11Z)-octadecenoyl-sn-glycerol 3-phosphate  (cytosol)
   Genes: Cre09.g398289.t1.1

7. phosphatidate phosphatase (16:0/18:1(11Z))
   1-hexadecanoyl,2-(11Z)-octadecenoyl-sn-glycerol 3-phosphate + H2O -> 1,2-Diacyl-sn-glycerol (1-hexadecanoyl,2-(11Z)-octadecenoyl, 16:0/18:1(11Z)) + Phosphate  (cytosol)

8. acyl-CoA: diacylglycerol acyltransferase (16:0)
   1,2-Diacyl-sn-glycerol (1-hexadecanoyl,2-(11Z)-octadecenoyl, 16:0/18:1(11Z)) + Palmitoyl-CoA (n-C16:0CoA) -> Triacylglycerol (16:0/18:1(11Z)/16:0) + CoA  (cytosol)
   Genes: Cre01.g045903.t1.1 or Cre12.g557750.t1.1 or Cre03.g205050.t1.2 or Cre09.g386912.t1.1 or Cre06.g299050.t1.2 or Cre02.g079050.t1.1

9. triacylglycerol acylhydrolase (16:0/18:1(11Z)/16:0)
   Triacylglycerol (16:0/18:1(11Z)/16:0) + H2O -> 1,2-Diacyl-sn-glycerol (1-hexadecanoyl,2-(11Z)-octadecenoyl, 16:0/18:1(11Z)) + Hexadecanoate (n-C16:0) + H+  (cytosol)
   Genes: Cre01.g002400.t1.1 or Cre03.g144524.t1.1 or Cre14.g611552.t1.1 or Cre14.g615550.t1.1 or Cre09.g391986.t1.1 or Cre03.g193500.t1.2 or Cre05.g234801.t1.1 or Cre06.g275150.t1.2 or Cre07.g325150.t1.1 or (Cre12.g541352.t1.1 or Cre12.g541352.t2.1) or Cre12.g498750.t1.1 or Cre17.g698600.t1.1 or Cre17.g699100.t1.1 or Cre07.g322900.t1.1

10. acyl-CoA: diacylglycerol acyltransferase (18:0)
   1,2-Diacyl-sn-glycerol (1-hexadecanoyl,2-(11Z)-octadecenoyl, 16:0/18:1(11Z)) + octadecanoyl-coa -> Triacylglycerol (16:0/18:1(11Z)/18:0) + CoA  (cytosol)
   Genes: Cre01.g045903.t1.1 or Cre12.g557750.t1.1 or Cre03.g205050.t1.2 or Cre09.g386912.t1.1 or Cre06.g299050.t1.2 or Cre02.g079050.t1.1

11. triacylglycerol acylhydrolase (16:0/18:1(11Z)/18:0)
   Triacylglycerol (16:0/18:1(11Z)/18:0) + H2O -> 1,2-Diacyl-sn-glycerol (1-hexadecanoyl,2-(11Z)-octadecenoyl, 16:0/18:1(11Z)) + octadecanoate (n-C18:0) + H+  (cytosol)
   Genes: Cre01.g002400.t1.1 or Cre03.g144524.t1.1 or Cre14.g611552.t1.1 or Cre14.g615550.t1.1 or Cre09.g391986.t1.1 or Cre03.g193500.t1.2 or Cre05.g234801.t1.1 or Cre06.g275150.t1.2 or Cre07.g325150.t1.1 or (Cre12.g541352.t1.1 or Cre12.g541352.t2.1) or Cre12.g498750.t1.1 or Cre17.g698600.t1.1 or Cre17.g699100.t1.1 or Cre07.g322900.t1.1

12. acyl-CoA: diacylglycerol acyltransferase (18:1(11Z))
   1,2-Diacyl-sn-glycerol (1-hexadecanoyl,2-(11Z)-octadecenoyl, 16:0/18:1(11Z)) + (11Z)-octadecenoyl-coa -> Triacylglycerol (16:0/18:1(11Z)/18:1(11Z)) + CoA  (cytosol)
   Genes: Cre01.g045903.t1.1 or Cre12.g557750.t1.1 or Cre03.g205050.t1.2 or Cre09.g386912.t1.1 or Cre06.g299050.t1.2 or Cre02.g079050.t1.1

13. triacylglycerol acylhydrolase (16:0/18:1(11Z)/18:1(11Z))
   Triacylglycerol (16:0/18:1(11Z)/18:1(11Z)) + H2O -> 1,2-Diacyl-sn-glycerol (1-hexadecanoyl,2-(11Z)-octadecenoyl, 16:0/18:1(11Z)) + octadecenoate (18:1(11Z)) + H+  (cytosol)
   Genes: Cre01.g002400.t1.1 or Cre03.g144524.t1.1 or Cre14.g611552.t1.1 or Cre14.g615550.t1.1 or Cre09.g391986.t1.1 or Cre03.g193500.t1.2 or Cre05.g234801.t1.1 or Cre06.g275150.t1.2 or Cre07.g325150.t1.1 or (Cre12.g541352.t1.1 or Cre12.g541352.t2.1) or Cre12.g498750.t1.1 or Cre17.g698600.t1.1 or Cre17.g699100.t1.1 or Cre07.g322900.t1.1

14. acyl-CoA: diacylglycerol acyltransferase (18:1(9Z))
   1,2-Diacyl-sn-glycerol (1-hexadecanoyl,2-(11Z)-octadecenoyl, 16:0/18:1(11Z)) + (9Z)-octadecenoyl-coa -> Triacylglycerol (16:0/18:1(11Z)/18:1(9Z)) + CoA  (cytosol)
   Genes: Cre01.g045903.t1.1 or Cre12.g557750.t1.1 or Cre03.g205050.t1.2 or Cre09.g386912.t1.1 or Cre06.g299050.t1.2 or Cre02.g079050.t1.1

15. triacylglycerol acylhydrolase (16:0/18:1(11Z)/18:1(9Z))
   Triacylglycerol (16:0/18:1(11Z)/18:1(9Z)) + H2O -> 1,2-Diacyl-sn-glycerol (1-hexadecanoyl,2-(11Z)-octadecenoyl, 16:0/18:1(11Z)) + octadecenoate (18:1(9Z)) + H+  (cytosol)
   Genes: Cre01.g002400.t1.1 or Cre03.g144524.t1.1 or Cre14.g611552.t1.1 or Cre14.g615550.t1.1 or Cre09.g391986.t1.1 or Cre03.g193500.t1.2 or Cre05.g234801.t1.1 or Cre06.g275150.t1.2 or Cre07.g325150.t1.1 or (Cre12.g541352.t1.1 or Cre12.g541352.t2.1) or Cre12.g498750.t1.1 or Cre17.g698600.t1.1 or Cre17.g699100.t1.1 or Cre07.g322900.t1.1

16. acyl-CoA: diacylglycerol acyltransferase (18:3(5Z,9Z,12Z))
   1,2-Diacyl-sn-glycerol (1-hexadecanoyl,2-(11Z)-octadecenoyl, 16:0/18:1(11Z)) + pinolenyl-coa -> Triacylglycerol (16:0/18:1(11Z)/18:3(5Z,9Z,12Z)) + CoA  (cytosol)
   Genes: Cre01.g045903.t1.1 or Cre12.g557750.t1.1 or Cre03.g205050.t1.2 or Cre09.g386912.t1.1 or Cre06.g299050.t1.2 or Cre02.g079050.t1.1

17. triacylglycerol acylhydrolase (16:0/18:1(11Z)/18:3(5Z,9Z,12Z))
   Triacylglycerol (16:0/18:1(11Z)/18:3(5Z,9Z,12Z)) + H2O -> 1,2-Diacyl-sn-glycerol (1-hexadecanoyl,2-(11Z)-octadecenoyl, 16:0/18:1(11Z)) + pinolenic acid (18:3(5Z,9Z,12Z)) + H+  (cytosol)
   Genes: Cre01.g002400.t1.1 or Cre03.g144524.t1.1 or Cre14.g611552.t1.1 or Cre14.g615550.t1.1 or Cre09.g391986.t1.1 or Cre03.g193500.t1.2 or Cre05.g234801.t1.1 or Cre06.g275150.t1.2 or Cre07.g325150.t1.1 or (Cre12.g541352.t1.1 or Cre12.g541352.t2.1) or Cre12.g498750.t1.1 or Cre17.g698600.t1.1 or Cre17.g699100.t1.1 or Cre07.g322900.t1.1

18. acyl-CoA: diacylglycerol acyltransferase (18:4(5Z,9Z,12Z,15Z))
   1,2-Diacyl-sn-glycerol (1-hexadecanoyl,2-(11Z)-octadecenoyl, 16:0/18:1(11Z)) + coniferonyl-coa -> Triacylglycerol (16:0/18:1(11Z)/18:4(5Z,9Z,12Z,15Z)) + CoA  (cytosol)
   Genes: Cre01.g045903.t1.1 or Cre12.g557750.t1.1 or Cre03.g205050.t1.2 or Cre09.g386912.t1.1 or Cre06.g299050.t1.2 or Cre02.g079050.t1.1

19. triacylglycerol acylhydrolase (16:0/18:1(11Z)/18:4(5Z,9Z,12Z,15Z))
   Triacylglycerol (16:0/18:1(11Z)/18:4(5Z,9Z,12Z,15Z)) + H2O -> 1,2-Diacyl-sn-glycerol (1-hexadecanoyl,2-(11Z)-octadecenoyl, 16:0/18:1(11Z)) + coniferonic acid (18:4(5Z,9Z,12Z,15Z))  (cytosol)
   Genes: Cre01.g002400.t1.1 or Cre03.g144524.t1.1 or Cre14.g611552.t1.1 or Cre14.g615550.t1.1 or Cre09.g391986.t1.1 or Cre03.g193500.t1.2 or Cre05.g234801.t1.1 or Cre06.g275150.t1.2 or Cre07.g325150.t1.1 or (Cre12.g541352.t1.1 or Cre12.g541352.t2.1) or Cre12.g498750.t1.1 or Cre17.g698600.t1.1 or Cre17.g699100.t1.1 or Cre07.g322900.t1.1

20. betaine lipid synthase (3-amino-3-carboxypropyltransferase) (16:0/18:1(11Z))
   1,2-Diacyl-sn-glycerol (1-hexadecanoyl,2-(11Z)-octadecenoyl, 16:0/18:1(11Z)) + S-Adenosyl-L-methionine -> diacylglycerolhomoserine (16:0/18:1(11Z)) + 5-Methylthioadenosine + H+  (cytosol)
   Genes: Cre07.g324200.t1.2

21. betaine lipid synthase (trimethylase) (16:0/18:1(11Z))
   diacylglycerolhomoserine (16:0/18:1(11Z)) + 3 S-Adenosyl-L-methionine -> diacylglyceryl-N,N,N-trimethylhomoserine (16:0/18:1(11Z)) + 3 S-Adenosyl-L-homocysteine + 3 H+  (cytosol)
   Genes: Cre07.g324200.t1.2

22. 1,2-diacyl-sn-glycerol acylhydrolase (16:0/18:1(11Z))
   1,2-Diacyl-sn-glycerol (1-hexadecanoyl,2-(11Z)-octadecenoyl, 16:0/18:1(11Z)) + H2O -> 1-monoacylglycerol (16:0) + octadecenoate (18:1(11Z)) + H+  (cytosol)
   Genes: Cre01.g002400.t1.1 or Cre03.g144524.t1.1 or Cre14.g611552.t1.1 or Cre14.g615550.t1.1 or Cre09.g391986.t1.1 or Cre03.g193500.t1.2 or Cre05.g234801.t1.1 or Cre06.g275150.t1.2 or Cre07.g325150.t1.1 or (Cre12.g541352.t1.1 or Cre12.g541352.t2.1) or Cre12.g498750.t1.1 or Cre17.g698600.t1.1 or Cre17.g699100.t1.1 or Cre07.g322900.t1.1

23. 1-acylglycerol acylhydrolase (16:0)
   1-monoacylglycerol (16:0) + H2O -> Glycerol + Hexadecanoate (n-C16:0) + H+  (cytosol)
   Genes: Cre01.g028250.t1.2 or Cre01.g038900.t1.1

24. long-chain acyl-CoA synthetase (18:1(11Z))
   octadecenoate (18:1(11Z)) + ATP + CoA -> AMP + Diphosphate + (11Z)-octadecenoyl-coa  (cytosol)
   Genes: Cre12.g507400.t1.2 or (Cre13.g566650.t1.2 or Cre13.g566650.t2.1) or Cre03.g182050.t1.2 or Cre03.g211745.t1.1 or Cre13.g586000.t1.2 or Cre12.g500715.t1.2

25. acyl-CoA: diacylglycerol acyltransferase (18:1(11Z))
   1,2-Diacyl-sn-glycerol (1-hexadecanoyl,2-(9Z)-octadecenoyl, 16:0/18:1(9Z)) + (11Z)-octadecenoyl-coa -> Triacylglycerol (16:0/18:1(9Z)/18:1(11Z)) + CoA  (cytosol)
   Genes: Cre01.g045903.t1.1 or Cre12.g557750.t1.1 or Cre03.g205050.t1.2 or Cre09.g386912.t1.1 or Cre06.g299050.t1.2 or Cre02.g079050.t1.1

26. triacylglycerol acylhydrolase (16:0/18:1(9Z)/18:1(11Z))
   Triacylglycerol (16:0/18:1(9Z)/18:1(11Z)) + H2O -> 1,2-Diacyl-sn-glycerol (1-hexadecanoyl,2-(9Z)-octadecenoyl, 16:0/18:1(9Z)) + octadecenoate (18:1(11Z)) + H+  (cytosol)
   Genes: Cre01.g002400.t1.1 or Cre03.g144524.t1.1 or Cre14.g611552.t1.1 or Cre14.g615550.t1.1 or Cre09.g391986.t1.1 or Cre03.g193500.t1.2 or Cre05.g234801.t1.1 or Cre06.g275150.t1.2 or Cre07.g325150.t1.1 or (Cre12.g541352.t1.1 or Cre12.g541352.t2.1) or Cre12.g498750.t1.1 or Cre17.g698600.t1.1 or Cre17.g699100.t1.1 or Cre07.g322900.t1.1

27. acyl-CoA: diacylglycerol acyltransferase (16:0)
   1,2-Diacyl-sn-glycerol (1-hexadecanoyl,2-(9Z)-octadecenoyl, 16:0/18:1(9Z)) + Palmitoyl-CoA (n-C16:0CoA) -> Triacylglycerol (16:0/18:1(9Z)/16:0) + CoA  (cytosol)
   Genes: Cre01.g045903.t1.1 or Cre12.g557750.t1.1 or Cre03.g205050.t1.2 or Cre09.g386912.t1.1 or Cre06.g299050.t1.2 or Cre02.g079050.t1.1

28. triacylglycerol acylhydrolase (16:0/18:1(9Z)/16:0)
   Triacylglycerol (16:0/18:1(9Z)/16:0) + H2O -> 1,2-Diacyl-sn-glycerol (1-hexadecanoyl,2-(9Z)-octadecenoyl, 16:0/18:1(9Z)) + Hexadecanoate (n-C16:0) + H+  (cytosol)
   Genes: Cre01.g002400.t1.1 or Cre03.g144524.t1.1 or Cre14.g611552.t1.1 or Cre14.g615550.t1.1 or Cre09.g391986.t1.1 or Cre03.g193500.t1.2 or Cre05.g234801.t1.1 or Cre06.g275150.t1.2 or Cre07.g325150.t1.1 or (Cre12.g541352.t1.1 or Cre12.g541352.t2.1) or Cre12.g498750.t1.1 or Cre17.g698600.t1.1 or Cre17.g699100.t1.1 or Cre07.g322900.t1.1

29. acyl-CoA: diacylglycerol acyltransferase (18:0)
   1,2-Diacyl-sn-glycerol (1-hexadecanoyl,2-(9Z)-octadecenoyl, 16:0/18:1(9Z)) + octadecanoyl-coa -> Triacylglycerol (16:0/18:1(9Z)/18:0) + CoA  (cytosol)
   Genes: Cre01.g045903.t1.1 or Cre12.g557750.t1.1 or Cre03.g205050.t1.2 or Cre09.g386912.t1.1 or Cre06.g299050.t1.2 or Cre02.g079050.t1.1

30. triacylglycerol acylhydrolase (16:0/18:1(9Z)/18:0)
   Triacylglycerol (16:0/18:1(9Z)/18:0) + H2O -> 1,2-Diacyl-sn-glycerol (1-hexadecanoyl,2-(9Z)-octadecenoyl, 16:0/18:1(9Z)) + octadecanoate (n-C18:0) + H+  (cytosol)
   Genes: Cre01.g002400.t1.1 or Cre03.g144524.t1.1 or Cre14.g611552.t1.1 or Cre14.g615550.t1.1 or Cre09.g391986.t1.1 or Cre03.g193500.t1.2 or Cre05.g234801.t1.1 or Cre06.g275150.t1.2 or Cre07.g325150.t1.1 or (Cre12.g541352.t1.1 or Cre12.g541352.t2.1) or Cre12.g498750.t1.1 or Cre17.g698600.t1.1 or Cre17.g699100.t1.1 or Cre07.g322900.t1.1

31. acyl-CoA: diacylglycerol acyltransferase (18:1(9Z))
   1,2-Diacyl-sn-glycerol (1-hexadecanoyl,2-(9Z)-octadecenoyl, 16:0/18:1(9Z)) + (9Z)-octadecenoyl-coa -> Triacylglycerol (16:0/18:1(9Z)/18:1(9Z)) + CoA  (cytosol)
   Genes: Cre01.g045903.t1.1 or Cre12.g557750.t1.1 or Cre03.g205050.t1.2 or Cre09.g386912.t1.1 or Cre06.g299050.t1.2 or Cre02.g079050.t1.1

32. triacylglycerol acylhydrolase (16:0/18:1(9Z)/18:1(9Z))
   Triacylglycerol (16:0/18:1(9Z)/18:1(9Z)) + H2O -> 1,2-Diacyl-sn-glycerol (1-hexadecanoyl,2-(9Z)-octadecenoyl, 16:0/18:1(9Z)) + octadecenoate (18:1(9Z)) + H+  (cytosol)
   Genes: Cre01.g002400.t1.1 or Cre03.g144524.t1.1 or Cre14.g611552.t1.1 or Cre14.g615550.t1.1 or Cre09.g391986.t1.1 or Cre03.g193500.t1.2 or Cre05.g234801.t1.1 or Cre06.g275150.t1.2 or Cre07.g325150.t1.1 or (Cre12.g541352.t1.1 or Cre12.g541352.t2.1) or Cre12.g498750.t1.1 or Cre17.g698600.t1.1 or Cre17.g699100.t1.1 or Cre07.g322900.t1.1

33. acyl-CoA: diacylglycerol acyltransferase (18:3(5Z,9Z,12Z))
   1,2-Diacyl-sn-glycerol (1-hexadecanoyl,2-(9Z)-octadecenoyl, 16:0/18:1(9Z)) + pinolenyl-coa -> Triacylglycerol (16:0/18:1(9Z)/18:3(5Z,9Z,12Z)) + CoA  (cytosol)
   Genes: Cre01.g045903.t1.1 or Cre12.g557750.t1.1 or Cre03.g205050.t1.2 or Cre09.g386912.t1.1 or Cre06.g299050.t1.2 or Cre02.g079050.t1.1

34. triacylglycerol acylhydrolase (16:0/18:1(9Z)/18:3(5Z,9Z,12Z))
   Triacylglycerol (16:0/18:1(9Z)/18:3(5Z,9Z,12Z)) + H2O -> 1,2-Diacyl-sn-glycerol (1-hexadecanoyl,2-(9Z)-octadecenoyl, 16:0/18:1(9Z)) + pinolenic acid (18:3(5Z,9Z,12Z)) + H+  (cytosol)
   Genes: Cre01.g002400.t1.1 or Cre03.g144524.t1.1 or Cre14.g611552.t1.1 or Cre14.g615550.t1.1 or Cre09.g391986.t1.1 or Cre03.g193500.t1.2 or Cre05.g234801.t1.1 or Cre06.g275150.t1.2 or Cre07.g325150.t1.1 or (Cre12.g541352.t1.1 or Cre12.g541352.t2.1) or Cre12.g498750.t1.1 or Cre17.g698600.t1.1 or Cre17.g699100.t1.1 or Cre07.g322900.t1.1

35. acyl-CoA: diacylglycerol acyltransferase (18:4(5Z,9Z,12Z,15Z))
   1,2-Diacyl-sn-glycerol (1-hexadecanoyl,2-(9Z)-octadecenoyl, 16:0/18:1(9Z)) + coniferonyl-coa -> Triacylglycerol (16:0/18:1(9Z)/18:4(5Z,9Z,12Z,15Z)) + CoA  (cytosol)
   Genes: Cre01.g045903.t1.1 or Cre12.g557750.t1.1 or Cre03.g205050.t1.2 or Cre09.g386912.t1.1 or Cre06.g299050.t1.2 or Cre02.g079050.t1.1

36. triacylglycerol acylhydrolase (16:0/18:1(9Z)/18:4(5Z,9Z,12Z,15Z))
   Triacylglycerol (16:0/18:1(9Z)/18:4(5Z,9Z,12Z,15Z)) + H2O -> 1,2-Diacyl-sn-glycerol (1-hexadecanoyl,2-(9Z)-octadecenoyl, 16:0/18:1(9Z)) + coniferonic acid (18:4(5Z,9Z,12Z,15Z))  (cytosol)
   Genes: Cre01.g002400.t1.1 or Cre03.g144524.t1.1 or Cre14.g611552.t1.1 or Cre14.g615550.t1.1 or Cre09.g391986.t1.1 or Cre03.g193500.t1.2 or Cre05.g234801.t1.1 or Cre06.g275150.t1.2 or Cre07.g325150.t1.1 or (Cre12.g541352.t1.1 or Cre12.g541352.t2.1) or Cre12.g498750.t1.1 or Cre17.g698600.t1.1 or Cre17.g699100.t1.1 or Cre07.g322900.t1.1

37. betaine lipid synthase (3-amino-3-carboxypropyltransferase) (16:0/18:1(9Z))
   1,2-Diacyl-sn-glycerol (1-hexadecanoyl,2-(9Z)-octadecenoyl, 16:0/18:1(9Z)) + S-Adenosyl-L-methionine -> diacylglycerolhomoserine (16:0/18:1(9Z)) + 5-Methylthioadenosine + H+  (cytosol)
   Genes: Cre07.g324200.t1.2

38. betaine lipid synthase (trimethylase) (16:0/18:1(9Z))
   diacylglycerolhomoserine (16:0/18:1(9Z)) + 3 S-Adenosyl-L-methionine -> diacylglyceryl-N,N,N-trimethylhomoserine (16:0/18:1(9Z)) + 3 S-Adenosyl-L-homocysteine + 3 H+  (cytosol)
   Genes: Cre07.g324200.t1.2

39. oleate desaturase (16:0/18:2(9Z,12Z))
   diacylglyceryl-N,N,N-trimethylhomoserine (16:0/18:1(9Z)) + O2 + 2 NADH -> diacylglyceryl-N,N,N-trimethylhomoserine (16:0/18:2(9Z,12Z)) + 2 H2O + 2 NAD+  (cytosol)
   Genes: Cre13.g590500.t1.1 or Cre17.g711150.t1.2 or Cre06.g288650.t1.2

40. delta5 desaturase (16:0/18:3(5Z,9Z,12Z))
   diacylglyceryl-N,N,N-trimethylhomoserine (16:0/18:2(9Z,12Z)) + O2 + 2 NADH -> diacylglyceryl-N,N,N-trimethylhomoserine (16:0/18:3(5Z,9Z,12Z)) + 2 H2O + 2 NAD+  (cytosol)
   Genes: (Cre10.g453600.t1.2 or Cre10.g453600.t2.1) or Cre13.g590500.t1.1 or Cre17.g711150.t1.2 or Cre06.g288650.t1.2

41. linoleate desaturase (16:0/18:4(5Z,9Z,12Z,15Z))
   diacylglyceryl-N,N,N-trimethylhomoserine (16:0/18:3(5Z,9Z,12Z)) + O2 + 2 NADH -> diacylglyceryl-N,N,N-trimethylhomoserine (16:0/18:4(5Z,9Z,12Z,15Z)) + 2 H2O + 2 NAD+  (cytosol)
   Genes: Cre01.g037600.t1.1 or Cre01.g037650.t1.2 or Cre01.g037700.t1.2 or Cre13.g590500.t1.1 or Cre17.g711150.t1.2 or Cre06.g288650.t1.2

42. 1,2-diacyl-sn-glycerol acylhydrolase (16:0/18:1(9Z))
   1,2-Diacyl-sn-glycerol (1-hexadecanoyl,2-(9Z)-octadecenoyl, 16:0/18:1(9Z)) + H2O -> 1-monoacylglycerol (16:0) + octadecenoate (18:1(9Z)) + H+  (cytosol)
   Genes: Cre01.g002400.t1.1 or Cre03.g144524.t1.1 or Cre14.g611552.t1.1 or Cre14.g615550.t1.1 or Cre09.g391986.t1.1 or Cre03.g193500.t1.2 or Cre05.g234801.t1.1 or Cre06.g275150.t1.2 or Cre07.g325150.t1.1 or (Cre12.g541352.t1.1 or Cre12.g541352.t2.1) or Cre12.g498750.t1.1 or Cre17.g698600.t1.1 or Cre17.g699100.t1.1 or Cre07.g322900.t1.1

43. long-chain acyl-CoA synthetase (18:1(9Z))
   octadecenoate (18:1(9Z)) + ATP + CoA -> AMP + Diphosphate + (9Z)-octadecenoyl-coa  (cytosol)
   Genes: Cre12.g507400.t1.2 or (Cre13.g566650.t1.2 or Cre13.g566650.t2.1) or Cre03.g182050.t1.2 or Cre03.g211745.t1.1 or Cre13.g586000.t1.2 or Cre12.g500715.t1.2

44. acyl-CoA: diacylglycerol acyltransferase (18:1(9Z))
   1,2-Diacyl-sn-glycerol (1-octadecanoyl,2-(9Z)-octadecenoyl, 18:0/18:1(9Z)) + (9Z)-octadecenoyl-coa -> Triacylglycerol (18:0/18:1(9Z)/18:1(9Z)) + CoA  (cytosol)
   Genes: Cre01.g045903.t1.1 or Cre12.g557750.t1.1 or Cre03.g205050.t1.2 or Cre09.g386912.t1.1 or Cre06.g299050.t1.2 or Cre02.g079050.t1.1

45. triacylglycerol acylhydrolase (18:0/18:1(9Z)/18:1(9Z))
   Triacylglycerol (18:0/18:1(9Z)/18:1(9Z)) + H2O -> 1,2-Diacyl-sn-glycerol (1-octadecanoyl,2-(9Z)-octadecenoyl, 18:0/18:1(9Z)) + octadecenoate (18:1(9Z)) + H+  (cytosol)
   Genes: Cre01.g002400.t1.1 or Cre03.g144524.t1.1 or Cre14.g611552.t1.1 or Cre14.g615550.t1.1 or Cre09.g391986.t1.1 or Cre03.g193500.t1.2 or Cre05.g234801.t1.1 or Cre06.g275150.t1.2 or Cre07.g325150.t1.1 or (Cre12.g541352.t1.1 or Cre12.g541352.t2.1) or Cre12.g498750.t1.1 or Cre17.g698600.t1.1 or Cre17.g699100.t1.1 or Cre07.g322900.t1.1

46. acyl-CoA: diacylglycerol acyltransferase (16:0)
   1,2-Diacyl-sn-glycerol (1-octadecanoyl,2-(9Z)-octadecenoyl, 18:0/18:1(9Z)) + Palmitoyl-CoA (n-C16:0CoA) -> Triacylglycerol (18:0/18:1(9Z)/16:0) + CoA  (cytosol)
   Genes: Cre01.g045903.t1.1 or Cre12.g557750.t1.1 or Cre03.g205050.t1.2 or Cre09.g386912.t1.1 or Cre06.g299050.t1.2 or Cre02.g079050.t1.1

47. triacylglycerol acylhydrolase (18:0/18:1(9Z)/16:0)
   Triacylglycerol (18:0/18:1(9Z)/16:0) + H2O -> 1,2-Diacyl-sn-glycerol (1-octadecanoyl,2-(9Z)-octadecenoyl, 18:0/18:1(9Z)) + Hexadecanoate (n-C16:0) + H+  (cytosol)
   Genes: Cre01.g002400.t1.1 or Cre03.g144524.t1.1 or Cre14.g611552.t1.1 or Cre14.g615550.t1.1 or Cre09.g391986.t1.1 or Cre03.g193500.t1.2 or Cre05.g234801.t1.1 or Cre06.g275150.t1.2 or Cre07.g325150.t1.1 or (Cre12.g541352.t1.1 or Cre12.g541352.t2.1) or Cre12.g498750.t1.1 or Cre17.g698600.t1.1 or Cre17.g699100.t1.1 or Cre07.g322900.t1.1

48. acyl-CoA: diacylglycerol acyltransferase (18:0)
   1,2-Diacyl-sn-glycerol (1-octadecanoyl,2-(9Z)-octadecenoyl, 18:0/18:1(9Z)) + octadecanoyl-coa -> Triacylglycerol (18:0/18:1(9Z)/18:0) + CoA  (cytosol)
   Genes: Cre01.g045903.t1.1 or Cre12.g557750.t1.1 or Cre03.g205050.t1.2 or Cre09.g386912.t1.1 or Cre06.g299050.t1.2 or Cre02.g079050.t1.1

49. triacylglycerol acylhydrolase (18:0/18:1(9Z)/18:0)
   Triacylglycerol (18:0/18:1(9Z)/18:0) + H2O -> 1,2-Diacyl-sn-glycerol (1-octadecanoyl,2-(9Z)-octadecenoyl, 18:0/18:1(9Z)) + octadecanoate (n-C18:0) + H+  (cytosol)
   Genes: Cre01.g002400.t1.1 or Cre03.g144524.t1.1 or Cre14.g611552.t1.1 or Cre14.g615550.t1.1 or Cre09.g391986.t1.1 or Cre03.g193500.t1.2 or Cre05.g234801.t1.1 or Cre06.g275150.t1.2 or Cre07.g325150.t1.1 or (Cre12.g541352.t1.1 or Cre12.g541352.t2.1) or Cre12.g498750.t1.1 or Cre17.g698600.t1.1 or Cre17.g699100.t1.1 or Cre07.g322900.t1.1

50. acyl-CoA: diacylglycerol acyltransferase (18:1(11Z))
   1,2-Diacyl-sn-glycerol (1-octadecanoyl,2-(9Z)-octadecenoyl, 18:0/18:1(9Z)) + (11Z)-octadecenoyl-coa -> Triacylglycerol (18:0/18:1(9Z)/18:1(11Z)) + CoA  (cytosol)
   Genes: Cre01.g045903.t1.1 or Cre12.g557750.t1.1 or Cre03.g205050.t1.2 or Cre09.g386912.t1.1 or Cre06.g299050.t1.2 or Cre02.g079050.t1.1

51. triacylglycerol acylhydrolase (18:0/18:1(9Z)/18:1(11Z))
   Triacylglycerol (18:0/18:1(9Z)/18:1(11Z)) + H2O -> 1,2-Diacyl-sn-glycerol (1-octadecanoyl,2-(9Z)-octadecenoyl, 18:0/18:1(9Z)) + octadecenoate (18:1(11Z)) + H+  (cytosol)
   Genes: Cre01.g002400.t1.1 or Cre03.g144524.t1.1 or Cre14.g611552.t1.1 or Cre14.g615550.t1.1 or Cre09.g391986.t1.1 or Cre03.g193500.t1.2 or Cre05.g234801.t1.1 or Cre06.g275150.t1.2 or Cre07.g325150.t1.1 or (Cre12.g541352.t1.1 or Cre12.g541352.t2.1) or Cre12.g498750.t1.1 or Cre17.g698600.t1.1 or Cre17.g699100.t1.1 or Cre07.g322900.t1.1

52. acyl-CoA: diacylglycerol acyltransferase (18:3(5Z,9Z,12Z))
   1,2-Diacyl-sn-glycerol (1-octadecanoyl,2-(9Z)-octadecenoyl, 18:0/18:1(9Z)) + pinolenyl-coa -> Triacylglycerol (18:0/18:1(9Z)/18:3(5Z,9Z,12Z)) + CoA  (cytosol)
   Genes: Cre01.g045903.t1.1 or Cre12.g557750.t1.1 or Cre03.g205050.t1.2 or Cre09.g386912.t1.1 or Cre06.g299050.t1.2 or Cre02.g079050.t1.1

53. triacylglycerol acylhydrolase (18:0/18:1(9Z)/18:3(5Z,9Z,12Z))
   Triacylglycerol (18:0/18:1(9Z)/18:3(5Z,9Z,12Z)) + H2O -> 1,2-Diacyl-sn-glycerol (1-octadecanoyl,2-(9Z)-octadecenoyl, 18:0/18:1(9Z)) + pinolenic acid (18:3(5Z,9Z,12Z)) + H+  (cytosol)
   Genes: Cre01.g002400.t1.1 or Cre03.g144524.t1.1 or Cre14.g611552.t1.1 or Cre14.g615550.t1.1 or Cre09.g391986.t1.1 or Cre03.g193500.t1.2 or Cre05.g234801.t1.1 or Cre06.g275150.t1.2 or Cre07.g325150.t1.1 or (Cre12.g541352.t1.1 or Cre12.g541352.t2.1) or Cre12.g498750.t1.1 or Cre17.g698600.t1.1 or Cre17.g699100.t1.1 or Cre07.g322900.t1.1

54. acyl-CoA: diacylglycerol acyltransferase (18:4(5Z,9Z,12Z,15Z))
   1,2-Diacyl-sn-glycerol (1-octadecanoyl,2-(9Z)-octadecenoyl, 18:0/18:1(9Z)) + coniferonyl-coa -> Triacylglycerol (18:0/18:1(9Z)/18:4(5Z,9Z,12Z,15Z)) + CoA  (cytosol)
   Genes: Cre01.g045903.t1.1 or Cre12.g557750.t1.1 or Cre03.g205050.t1.2 or Cre09.g386912.t1.1 or Cre06.g299050.t1.2 or Cre02.g079050.t1.1

55. triacylglycerol acylhydrolase (18:0/18:1(9Z)/18:4(5Z,9Z,12Z,15Z))
   Triacylglycerol (18:0/18:1(9Z)/18:4(5Z,9Z,12Z,15Z)) + H2O -> 1,2-Diacyl-sn-glycerol (1-octadecanoyl,2-(9Z)-octadecenoyl, 18:0/18:1(9Z)) + coniferonic acid (18:4(5Z,9Z,12Z,15Z))  (cytosol)
   Genes: Cre01.g002400.t1.1 or Cre03.g144524.t1.1 or Cre14.g611552.t1.1 or Cre14.g615550.t1.1 or Cre09.g391986.t1.1 or Cre03.g193500.t1.2 or Cre05.g234801.t1.1 or Cre06.g275150.t1.2 or Cre07.g325150.t1.1 or (Cre12.g541352.t1.1 or Cre12.g541352.t2.1) or Cre12.g498750.t1.1 or Cre17.g698600.t1.1 or Cre17.g699100.t1.1 or Cre07.g322900.t1.1

56. 1,2-diacyl-sn-glycerol acylhydrolase (18:0/18:1(9Z))
   1,2-Diacyl-sn-glycerol (1-octadecanoyl,2-(9Z)-octadecenoyl, 18:0/18:1(9Z)) + H2O -> 1-monoacylglycerol (18:0) + octadecenoate (18:1(9Z)) + H+  (cytosol)
   Genes: Cre01.g002400.t1.1 or Cre03.g144524.t1.1 or Cre14.g611552.t1.1 or Cre14.g615550.t1.1 or Cre09.g391986.t1.1 or Cre03.g193500.t1.2 or Cre05.g234801.t1.1 or Cre06.g275150.t1.2 or Cre07.g325150.t1.1 or (Cre12.g541352.t1.1 or Cre12.g541352.t2.1) or Cre12.g498750.t1.1 or Cre17.g698600.t1.1 or Cre17.g699100.t1.1 or Cre07.g322900.t1.1

57. 1-acylglycerol acylhydrolase (18:0)
   1-monoacylglycerol (18:0) + H2O -> Glycerol + octadecanoate (n-C18:0) + H+  (cytosol)
   Genes: Cre01.g028250.t1.2 or Cre01.g038900.t1.1

58. long-chain acyl-CoA synthetase (18:0), EC 6.2.1.3
   octadecanoate (n-C18:0) + ATP + CoA -> AMP + Diphosphate + octadecanoyl-coa  (cytosol)
   Genes: Cre12.g507400.t1.2 or (Cre13.g566650.t1.2 or Cre13.g566650.t2.1) or Cre03.g182050.t1.2 or Cre03.g211745.t1.1 or Cre13.g586000.t1.2 or Cre12.g500715.t1.2

59. acyl-CoA: diacylglycerol acyltransferase (18:0)
   1,2-Diacyl-sn-glycerol (1,2-di-(11Z)-octadecenoyl, 18:1(11Z)/18:1(11Z)) + octadecanoyl-coa -> Triacylglycerol (18:1(11Z)/18:1(11Z)/18:0) + CoA  (cytosol)
   Genes: Cre01.g045903.t1.1 or Cre12.g557750.t1.1 or Cre03.g205050.t1.2 or Cre09.g386912.t1.1 or Cre06.g299050.t1.2 or Cre02.g079050.t1.1

60. triacylglycerol acylhydrolase (18:1(11Z)/18:1(11Z)/18:0)
   Triacylglycerol (18:1(11Z)/18:1(11Z)/18:0) + H2O -> 1,2-Diacyl-sn-glycerol (1,2-di-(11Z)-octadecenoyl, 18:1(11Z)/18:1(11Z)) + octadecanoate (n-C18:0) + H+  (cytosol)
   Genes: Cre01.g002400.t1.1 or Cre03.g144524.t1.1 or Cre14.g611552.t1.1 or Cre14.g615550.t1.1 or Cre09.g391986.t1.1 or Cre03.g193500.t1.2 or Cre05.g234801.t1.1 or Cre06.g275150.t1.2 or Cre07.g325150.t1.1 or (Cre12.g541352.t1.1 or Cre12.g541352.t2.1) or Cre12.g498750.t1.1 or Cre17.g698600.t1.1 or Cre17.g699100.t1.1 or Cre07.g322900.t1.1

61. acyl-CoA: diacylglycerol acyltransferase (16:0)
   1,2-Diacyl-sn-glycerol (1,2-di-(11Z)-octadecenoyl, 18:1(11Z)/18:1(11Z)) + Palmitoyl-CoA (n-C16:0CoA) -> Triacylglycerol (18:1(11Z)/18:1(11Z)/16:0) + CoA  (cytosol)
   Genes: Cre01.g045903.t1.1 or Cre12.g557750.t1.1 or Cre03.g205050.t1.2 or Cre09.g386912.t1.1 or Cre06.g299050.t1.2 or Cre02.g079050.t1.1

62. triacylglycerol acylhydrolase (18:1(11Z)/18:1(11Z)/16:0)
   Triacylglycerol (18:1(11Z)/18:1(11Z)/16:0) + H2O -> 1,2-Diacyl-sn-glycerol (1,2-di-(11Z)-octadecenoyl, 18:1(11Z)/18:1(11Z)) + Hexadecanoate (n-C16:0) + H+  (cytosol)
   Genes: Cre01.g002400.t1.1 or Cre03.g144524.t1.1 or Cre14.g611552.t1.1 or Cre14.g615550.t1.1 or Cre09.g391986.t1.1 or Cre03.g193500.t1.2 or Cre05.g234801.t1.1 or Cre06.g275150.t1.2 or Cre07.g325150.t1.1 or (Cre12.g541352.t1.1 or Cre12.g541352.t2.1) or Cre12.g498750.t1.1 or Cre17.g698600.t1.1 or Cre17.g699100.t1.1 or Cre07.g322900.t1.1

63. acyl-CoA: diacylglycerol acyltransferase (18:1(11Z))
   1,2-Diacyl-sn-glycerol (1,2-di-(11Z)-octadecenoyl, 18:1(11Z)/18:1(11Z)) + (11Z)-octadecenoyl-coa -> Triacylglycerol (18:1(11Z)/18:1(11Z)/18:1(11Z)) + CoA  (cytosol)
   Genes: Cre01.g045903.t1.1 or Cre12.g557750.t1.1 or Cre03.g205050.t1.2 or Cre09.g386912.t1.1 or Cre06.g299050.t1.2 or Cre02.g079050.t1.1

64. triacylglycerol acylhydrolase (18:1(11Z)/18:1(11Z)/18:1(11Z))
   Triacylglycerol (18:1(11Z)/18:1(11Z)/18:1(11Z)) + H2O -> 1,2-Diacyl-sn-glycerol (1,2-di-(11Z)-octadecenoyl, 18:1(11Z)/18:1(11Z)) + octadecenoate (18:1(11Z)) + H+  (cytosol)
   Genes: Cre01.g002400.t1.1 or Cre03.g144524.t1.1 or Cre14.g611552.t1.1 or Cre14.g615550.t1.1 or Cre09.g391986.t1.1 or Cre03.g193500.t1.2 or Cre05.g234801.t1.1 or Cre06.g275150.t1.2 or Cre07.g325150.t1.1 or (Cre12.g541352.t1.1 or Cre12.g541352.t2.1) or Cre12.g498750.t1.1 or Cre17.g698600.t1.1 or Cre17.g699100.t1.1 or Cre07.g322900.t1.1

65. acyl-CoA: diacylglycerol acyltransferase (18:1(9Z))
   1,2-Diacyl-sn-glycerol (1,2-di-(11Z)-octadecenoyl, 18:1(11Z)/18:1(11Z)) + (9Z)-octadecenoyl-coa -> Triacylglycerol (18:1(11Z)/18:1(11Z)/18:1(9Z)) + CoA  (cytosol)
   Genes: Cre01.g045903.t1.1 or Cre12.g557750.t1.1 or Cre03.g205050.t1.2 or Cre09.g386912.t1.1 or Cre06.g299050.t1.2 or Cre02.g079050.t1.1

66. triacylglycerol acylhydrolase (18:1(11Z)/18:1(11Z)/18:1(9Z))
   Triacylglycerol (18:1(11Z)/18:1(11Z)/18:1(9Z)) + H2O -> 1,2-Diacyl-sn-glycerol (1,2-di-(11Z)-octadecenoyl, 18:1(11Z)/18:1(11Z)) + octadecenoate (18:1(9Z)) + H+  (cytosol)
   Genes: Cre01.g002400.t1.1 or Cre03.g144524.t1.1 or Cre14.g611552.t1.1 or Cre14.g615550.t1.1 or Cre09.g391986.t1.1 or Cre03.g193500.t1.2 or Cre05.g234801.t1.1 or Cre06.g275150.t1.2 or Cre07.g325150.t1.1 or (Cre12.g541352.t1.1 or Cre12.g541352.t2.1) or Cre12.g498750.t1.1 or Cre17.g698600.t1.1 or Cre17.g699100.t1.1 or Cre07.g322900.t1.1

67. acyl-CoA: diacylglycerol acyltransferase (18:3(5Z,9Z,12Z))
   1,2-Diacyl-sn-glycerol (1,2-di-(11Z)-octadecenoyl, 18:1(11Z)/18:1(11Z)) + pinolenyl-coa -> Triacylglycerol (18:1(11Z)/18:1(11Z)/18:3(5Z,9Z,12Z)) + CoA  (cytosol)
   Genes: Cre01.g045903.t1.1 or Cre12.g557750.t1.1 or Cre03.g205050.t1.2 or Cre09.g386912.t1.1 or Cre06.g299050.t1.2 or Cre02.g079050.t1.1

68. triacylglycerol acylhydrolase (18:1(11Z)/18:1(11Z)/18:3(5Z,9Z,12Z))
   Triacylglycerol (18:1(11Z)/18:1(11Z)/18:3(5Z,9Z,12Z)) + H2O -> 1,2-Diacyl-sn-glycerol (1,2-di-(11Z)-octadecenoyl, 18:1(11Z)/18:1(11Z)) + pinolenic acid (18:3(5Z,9Z,12Z)) + H+  (cytosol)
   Genes: Cre01.g002400.t1.1 or Cre03.g144524.t1.1 or Cre14.g611552.t1.1 or Cre14.g615550.t1.1 or Cre09.g391986.t1.1 or Cre03.g193500.t1.2 or Cre05.g234801.t1.1 or Cre06.g275150.t1.2 or Cre07.g325150.t1.1 or (Cre12.g541352.t1.1 or Cre12.g541352.t2.1) or Cre12.g498750.t1.1 or Cre17.g698600.t1.1 or Cre17.g699100.t1.1 or Cre07.g322900.t1.1

69. acyl-CoA: diacylglycerol acyltransferase (18:4(5Z,9Z,12Z,15Z))
   1,2-Diacyl-sn-glycerol (1,2-di-(11Z)-octadecenoyl, 18:1(11Z)/18:1(11Z)) + coniferonyl-coa -> Triacylglycerol (18:1(11Z)/18:1(11Z)/18:4(5Z,9Z,12Z,15Z)) + CoA  (cytosol)
   Genes: Cre01.g045903.t1.1 or Cre12.g557750.t1.1 or Cre03.g205050.t1.2 or Cre09.g386912.t1.1 or Cre06.g299050.t1.2 or Cre02.g079050.t1.1

70. triacylglycerol acylhydrolase (18:1(11Z)/18:1(11Z)/18:4(5Z,9Z,12Z,15Z))
   Triacylglycerol (18:1(11Z)/18:1(11Z)/18:4(5Z,9Z,12Z,15Z)) + H2O -> 1,2-Diacyl-sn-glycerol (1,2-di-(11Z)-octadecenoyl, 18:1(11Z)/18:1(11Z)) + coniferonic acid (18:4(5Z,9Z,12Z,15Z))  (cytosol)
   Genes: Cre01.g002400.t1.1 or Cre03.g144524.t1.1 or Cre14.g611552.t1.1 or Cre14.g615550.t1.1 or Cre09.g391986.t1.1 or Cre03.g193500.t1.2 or Cre05.g234801.t1.1 or Cre06.g275150.t1.2 or Cre07.g325150.t1.1 or (Cre12.g541352.t1.1 or Cre12.g541352.t2.1) or Cre12.g498750.t1.1 or Cre17.g698600.t1.1 or Cre17.g699100.t1.1 or Cre07.g322900.t1.1

71. betaine lipid synthase (3-amino-3-carboxypropyltransferase) (18:1(11Z)/18:1(11Z))
   1,2-Diacyl-sn-glycerol (1,2-di-(11Z)-octadecenoyl, 18:1(11Z)/18:1(11Z)) + S-Adenosyl-L-methionine -> diacylglycerolhomoserine (18:1(11Z)/18:1(11Z)) + 5-Methylthioadenosine + H+  (cytosol)
   Genes: Cre07.g324200.t1.2

72. betaine lipid synthase (trimethylase) (18:1(11Z)/18:1(11Z))
   diacylglycerolhomoserine (18:1(11Z)/18:1(11Z)) + 3 S-Adenosyl-L-methionine -> diacylglyceryl-N,N,N-trimethylhomoserine (18:1(11Z)/18:1(11Z)) + 3 S-Adenosyl-L-homocysteine + 3 H+  (cytosol)
   Genes: Cre07.g324200.t1.2

73. 1,2-diacyl-sn-glycerol acylhydrolase (18:1(11Z)/18:1(11Z))
   1,2-Diacyl-sn-glycerol (1,2-di-(11Z)-octadecenoyl, 18:1(11Z)/18:1(11Z)) + H2O -> 1-monoacylglycerol (18:1(11Z)) + octadecenoate (18:1(11Z)) + H+  (cytosol)
   Genes: Cre01.g002400.t1.1 or Cre03.g144524.t1.1 or Cre14.g611552.t1.1 or Cre14.g615550.t1.1 or Cre09.g391986.t1.1 or Cre03.g193500.t1.2 or Cre05.g234801.t1.1 or Cre06.g275150.t1.2 or Cre07.g325150.t1.1 or (Cre12.g541352.t1.1 or Cre12.g541352.t2.1) or Cre12.g498750.t1.1 or Cre17.g698600.t1.1 or Cre17.g699100.t1.1 or Cre07.g322900.t1.1

74. 1-acylglycerol acylhydrolase (18:1(11Z))
   1-monoacylglycerol (18:1(11Z)) + H2O -> Glycerol + octadecenoate (18:1(11Z)) + H+  (cytosol)
   Genes: Cre01.g028250.t1.2 or Cre01.g038900.t1.1

75. diacylglycerol kinase (18:1(11Z)/18:1(11Z))
   ATP + 1,2-Diacyl-sn-glycerol (1,2-di-(11Z)-octadecenoyl, 18:1(11Z)/18:1(11Z)) -> ADP + 1-(11Z)-octadecenoyl,2-(11Z)-octadecenoyl-sn-glycerol 3-phosphate + H+  (cytosol)
   Genes: Cre07.g312400.t1.1 or Cre07.g325550.t1.1

76. phosphatidate phosphatase (18:1(11Z)/18:1(11Z))
   1-(11Z)-octadecenoyl,2-(11Z)-octadecenoyl-sn-glycerol 3-phosphate + H2O -> 1,2-Diacyl-sn-glycerol (1,2-di-(11Z)-octadecenoyl, 18:1(11Z)/18:1(11Z)) + Phosphate  (cytosol)

77. phospholipid: diacylglycerol acyltransferase (16:0)
   1-(11Z)-octadecenoyl,2-hexadecanoyl-sn-glycerol 3-phosphate + 1,2-Diacyl-sn-glycerol (1,2-di-(11Z)-octadecenoyl, 18:1(11Z)/18:1(11Z)) -> 1-octadec-11-enoyl-sn-glycerol 3-phosphate + Triacylglycerol (18:1(11Z)/18:1(11Z)/16:0)  (cytosol)
   Genes: Cre02.g106400.t1.1

78. 1-octadec-11-enoyl-sn-glycerol 3-phosphate O-acyltransferase (n-C16:0) (CoA substrate)
   1-octadec-11-enoyl-sn-glycerol 3-phosphate + Palmitoyl-CoA (n-C16:0CoA) -> CoA + 1-(11Z)-octadecenoyl,2-hexadecanoyl-sn-glycerol 3-phosphate  (cytosol)
   Genes: Cre09.g398289.t1.1

79. phospholipid: diacylglycerol acyltransferase (16:0)
   1-(11Z)-octadecenoyl,2-hexadecanoyl-sn-glycerol 3-phosphate + 1,2-Diacyl-sn-glycerol (1-hexadecanoyl,2-(11Z)-octadecenoyl, 16:0/18:1(11Z)) -> 1-octadec-11-enoyl-sn-glycerol 3-phosphate + Triacylglycerol (16:0/18:1(11Z)/16:0)  (cytosol)
   Genes: Cre02.g106400.t1.1

80. 1-octadec-11-enoyl-sn-glycerol 3-phosphate O-acyltransferase ((11Z)-C18:1) (CoA substrate)
   1-octadec-11-enoyl-sn-glycerol 3-phosphate + (11Z)-octadecenoyl-coa -> CoA + 1-(11Z)-octadecenoyl,2-(11Z)-octadecenoyl-sn-glycerol 3-phosphate  (cytosol)
   Genes: Cre09.g398289.t1.1

81. phospholipid: diacylglycerol acyltransferase (18:1(11Z))
   1-(11Z)-octadecenoyl,2-(11Z)-octadecenoyl-sn-glycerol 3-phosphate + 1,2-Diacyl-sn-glycerol (1-hexadecanoyl,2-(11Z)-octadecenoyl, 16:0/18:1(11Z)) -> 1-octadec-11-enoyl-sn-glycerol 3-phosphate + Triacylglycerol (16:0/18:1(11Z)/18:1(11Z))  (cytosol)
   Genes: Cre02.g106400.t1.1

82. 1-octadec-11-enoyl-sn-glycerol 3-phosphate O-acyltransferase ((9Z)-C18:1) (CoA substrate)
   1-octadec-11-enoyl-sn-glycerol 3-phosphate + (9Z)-octadecenoyl-coa -> CoA + 1-(11Z)-octadecenoyl,2-(9Z)-octadecenoyl-sn-glycerol 3-phosphate  (cytosol)
   Genes: Cre09.g398289.t1.1

83. phosphatidate phosphatase (18:1(11Z)/18:1(9Z))
   1-(11Z)-octadecenoyl,2-(9Z)-octadecenoyl-sn-glycerol 3-phosphate + H2O -> 1,2-Diacyl-sn-glycerol (1-(11Z)-octadecenoyl,2-(9Z)-octadecenoyl, 18:1(11Z)/18:1(9Z)) + Phosphate  (cytosol)

84. acyl-CoA: diacylglycerol acyltransferase (16:0)
   1,2-Diacyl-sn-glycerol (1-(11Z)-octadecenoyl,2-(9Z)-octadecenoyl, 18:1(11Z)/18:1(9Z)) + Palmitoyl-CoA (n-C16:0CoA) -> Triacylglycerol (18:1(11Z)/18:1(9Z)/16:0) + CoA  (cytosol)
   Genes: Cre01.g045903.t1.1 or Cre12.g557750.t1.1 or Cre03.g205050.t1.2 or Cre09.g386912.t1.1 or Cre06.g299050.t1.2 or Cre02.g079050.t1.1

85. triacylglycerol acylhydrolase (18:1(11Z)/18:1(9Z)/16:0)
   Triacylglycerol (18:1(11Z)/18:1(9Z)/16:0) + H2O -> 1,2-Diacyl-sn-glycerol (1-(11Z)-octadecenoyl,2-(9Z)-octadecenoyl, 18:1(11Z)/18:1(9Z)) + Hexadecanoate (n-C16:0) + H+  (cytosol)
   Genes: Cre01.g002400.t1.1 or Cre03.g144524.t1.1 or Cre14.g611552.t1.1 or Cre14.g615550.t1.1 or Cre09.g391986.t1.1 or Cre03.g193500.t1.2 or Cre05.g234801.t1.1 or Cre06.g275150.t1.2 or Cre07.g325150.t1.1 or (Cre12.g541352.t1.1 or Cre12.g541352.t2.1) or Cre12.g498750.t1.1 or Cre17.g698600.t1.1 or Cre17.g699100.t1.1 or Cre07.g322900.t1.1

86. acyl-CoA: diacylglycerol acyltransferase (18:0)
   1,2-Diacyl-sn-glycerol (1-(11Z)-octadecenoyl,2-(9Z)-octadecenoyl, 18:1(11Z)/18:1(9Z)) + octadecanoyl-coa -> Triacylglycerol (18:1(11Z)/18:1(9Z)/18:0) + CoA  (cytosol)
   Genes: Cre01.g045903.t1.1 or Cre12.g557750.t1.1 or Cre03.g205050.t1.2 or Cre09.g386912.t1.1 or Cre06.g299050.t1.2 or Cre02.g079050.t1.1

Subsystem: Glycerolipid metabolism